One subsystem of Unified Creole Potato Metabolic Model (oquinterol/GEMs-Phureja-Creole), a genome-scale metabolic model of an organism or community that the file does not name: 32 reactions and 313 genes.
The model file names no subsystems; reactions are grouped by the subsystem or pathway that their identifiers have in BiGG, VMH, KEGG or MetaCyc, so a group may be only a fragment of its pathway.

- NADPH + H+ + 4-Coumaroyl-CoA <=> NADP + CoA + p-Coumaraldehyde in the cytosol. 4-Hydroxycinnamyl aldehyde:NADP+ oxidoreductase (CoA-cinnamoylating) (EC 1.2.1.44), encoded by g100008.t1 or g100843.t1 or g120401.t1 or g121205.t1 or g137713.t1 or g44838.t1 or g47178.t1 or g98937.t1.
- NADPH + H+ + p-Coumaraldehyde <=> NADP + p-Coumaryl alcohol in the cytosol. 4-Coumaryl alcohol:NADP+ oxidoreductase (EC 1.1.1.195), encoded by g100323.t1 or g100324.t1 or g100325.t1 or g116864.t1 or g121683.t1 or g121702.t1 or g124652.t1 or g124665.t1 or g157327.t1 or g157936.t1 or g175073.t1 or g175078.t1 or g175131.t1 or g175136.t1 or g175141.t1 or g175145.t1 or g175146.t1 or g175147.t1 or g175175.t1 or g175180.t1 or g175185.t1 or g175186.t1 or g175187.t1 or g175189.t1 or g175190.t1 or g175191.t1 or g175231.t1 or g175232.t1 or g175233.t1 or g175234.t1 or g175235.t1 or g175962.t1 or g175964.t1 or g175965.t1 or g175966.t1 or g175983.t1 or g175985.t1 or g175986.t1 or g175987.t1 or g176025.t1 or g176028.t1 or g176029.t1 or g176030.t1 or g176031.t1 or g189080.t1 or g24037.t1 or g27399.t1 or g27717.t1 or g29172.t1 or g29503.t1 or g31603.t1 or g31604.t1 or g31664.t1 or g31716.t1 or g31717.t1 or g31721.t1 or g31724.t1 or g31725.t1 or g31732.t1 or g31733.t1 or g31742.t1 or g31743.t1 or g31744.t1 or g31746.t1 or g31747.t1 or g31748.t1 or g31751.t1 or g31759.t1 or g31762.t1 or g31768.t1 or g31769.t1 or g31770.t1 or g31772.t1 or g31775.t1 or g31776.t1 or g31777.t1 or g31778.t1 or g32540.t1 or g32541.t1 or g32542.t1 or g32544.t1 or g32570.t1 or g34730.t1 or g42555.t1 or g42564.t1 or g42565.t1 or g46144.t1 or g61549.t1 or g61850.t1 or g68846.t1 or g72215.t1 or g75269.t1 or g86650.t1 or g87192.t1 or g99190.t1 or g99191.t1 or g99192.t1 or g99527.t1 or g99535.t1 or g99770.t1.
- ATP + CoA + Caffeate <=> PPi + AMP + H+ + Caffeoyl-CoA in the cytosol. 3,4-Dihydroxy-trans-cinnamate:CoA ligase (AMP-forming) (EC 6.2.1.12), encoded by g100884.t1 or g102753.t1 or g105553.t1 or g133540.t1 or g135552.t1 or g137643.t1 or g152775.t1 or g187327.t1 or g188543.t1 or g189850.t1 or g33977.t1 or g44857.t1 or g47280.t1.
- Quinate + Caffeoyl-CoA <=> CoA + Chlorogenate in the cytosol. Caffeoyl-CoA:quinate O-(hydroxycinnamoyl)transferase (EC 2.3.1.133, 2.3.1.99, 3.1.2.-), encoded by g101215.t1 or g101556.t1 or g102294.t1 or g102449.t1 or g102452.t1 or g102756.t1 or g103303.t1 or g105136.t1 or g105281.t1 or g105283.t1 or g105284.t1 or g105556.t1 or g106037.t1 or g108924.t1 or g116060.t1 or g116228.t1 or g116251.t1 or g116252.t1 or g116274.t1 or g116289.t1 or g116294.t1 or g117371.t1 or g118687.t1 or g118691.t1 or g118709.t1 or g121748.t1 or g1243.t1 or g124738.t1 or g132966.t1 or g1339.t1 or g135076.t1 or g137338.t1 or g137339.t1 or g155198.t1 or g157323.t1 or g157324.t1 or g157931.t1 or g157932.t1 or g16812.t1 or g172912.t1 or g1733.t1 or g173776.t1 or g1743.t1 or g174426.t1 or g174427.t1 or g174428.t1 or g174429.t1 or g174550.t1 or g174551.t1 or g174552.t1 or g174743.t1 or g175399.t1 or g176193.t1 or g177131.t1 or g186860.t1 or g187115.t1 or g187214.t1 or g187216.t1 or g187222.t1 or g187229.t1 or g187232.t1 or g187236.t1 or g187241.t1 or g187436.t1 or g187448.t1 or g187460.t1 or g187579.t1 or g187726.t1 or g187780.t1 or g188389.t1 or g188390.t1 or g188393.t1 or g188394.t1 or g188397.t1 or g188400.t1 or g188401.t1 or g188403.t1 or g188404.t1 or g188405.t1 or g188916.t1 or g189142.t1 or g201773.t1 or g201797.t1 or g202176.t1 or g202178.t1 or g202186.t1 or g202192.t1 or g202197.t1 or g202414.t1 or g202554.t1 or g202834.t1 or g202955.t1 or g202978.t1 or g203534.t1 or g203536.t1 or g203547.t1 or g203568.t1 or g203574.t1 or g203575.t1 or g203581.t1 or g203584.t1 or g203586.t1 or g203806.t1 or g203963.t1 or g204507.t1 or g204513.t1 or g204521.t1 or g20679.t1 or g23782.t1 or g23783.t1 or g23786.t1 or g23787.t1 or g23789.t1 or g23795.t1 or g23796.t1 or g28408.t1 or g30180.t1 or g31106.t1 or g32875.t1 or g32876.t1 or g32881.t1 or g32886.t1 or g32889.t1 or g32891.t1 or g32892.t1 or g32893.t1 or g32894.t1 or g42493.t1 or g43033.t1 or g43972.t1 or g460.t1 or g47253.t1 or g49051.t1 or g49054.t1 or g49055.t1 or g49065.t1 or g49066.t1 or g49096.t1 or g49097.t1 or g49106.t1 or g49107.t1 or g49108.t1 or g49115.t1 or g49451.t1 or g49455.t1 or g49470.t1 or g58898.t1 or g60798.t1 or g64371.t1 or g65669.t1 or g69915.t1 or g70073.t1 or g70824.t1 or g71370.t1 or g71485.t1 or g71939.t1 or g74552.t1 or g75013.t1 or g77862.t1 or g81584.t1 or g86054.t1 or g86831.t1 or g86890.t1 or g93827.t1 or g94812.t1.
- NADPH + O2 + H+ + p-Coumaroyl quinic acid <=> H2O + NADP + Chlorogenate in the cytosol. trans-5-O-(4-coumaroyl)-D-quinate,NADPH:oxygen oxidoreductase (EC 1.14.13.36), encoded by g174754.t1 or g174755.t1 or g174756.t1 or g174762.t1 or g174763.t1 or g174772.t1 or g174773.t1 or g1962.t1 or g1964.t1 or g22706.t1 or g3043.t1 or g3044.t1.
- CoA + (3R,4R,5R)-5-{[(2E)-3-(3,4-dihydroxyphenyl)prop-2-enoyl]oxy}-3,4-dihydroxycyclohex-1-ene-1-carboxylate <=> Caffeoyl-CoA + Shikimate in the cytosol. RXN-2621 (EC 3.1.2.-), no gene assigned.
- 4-Coumaroyl-CoA + Shikimate <=> CoA + 4-Coumaroylshikimate in the cytosol. 4-Coumaroyl-CoA:shikimate O-(hydroxycinnamoyl)transferase (EC 2.3.1.133), encoded by g101215.t1 or g101556.t1 or g102294.t1 or g102449.t1 or g102452.t1 or g102756.t1 or g103303.t1 or g105136.t1 or g105281.t1 or g105283.t1 or g105284.t1 or g105556.t1 or g106037.t1 or g108924.t1 or g116060.t1 or g116228.t1 or g116251.t1 or g116252.t1 or g116274.t1 or g116289.t1 or g116294.t1 or g117371.t1 or g118687.t1 or g118691.t1 or g118709.t1 or g121748.t1 or g1243.t1 or g124738.t1 or g132966.t1 or g1339.t1 or g135076.t1 or g137338.t1 or g137339.t1 or g155198.t1 or g157323.t1 or g157324.t1 or g157931.t1 or g157932.t1 or g16812.t1 or g172912.t1 or g1733.t1 or g173776.t1 or g1743.t1 or g174426.t1 or g174427.t1 or g174428.t1 or g174429.t1 or g174550.t1 or g174551.t1 or g174552.t1 or g174743.t1 or g175399.t1 or g176193.t1 or g177131.t1 or g186860.t1 or g187115.t1 or g187214.t1 or g187216.t1 or g187222.t1 or g187229.t1 or g187232.t1 or g187236.t1 or g187241.t1 or g187436.t1 or g187448.t1 or g187460.t1 or g187579.t1 or g187726.t1 or g187780.t1 or g188389.t1 or g188390.t1 or g188393.t1 or g188394.t1 or g188397.t1 or g188400.t1 or g188401.t1 or g188403.t1 or g188404.t1 or g188405.t1 or g188916.t1 or g189142.t1 or g201773.t1 or g201797.t1 or g202176.t1 or g202178.t1 or g202186.t1 or g202192.t1 or g202197.t1 or g202414.t1 or g202554.t1 or g202834.t1 or g202955.t1 or g202978.t1 or g203534.t1 or g203536.t1 or g203547.t1 or g203568.t1 or g203574.t1 or g203575.t1 or g203581.t1 or g203584.t1 or g203586.t1 or g203806.t1 or g203963.t1 or g204507.t1 or g204513.t1 or g204521.t1 or g20679.t1 or g23782.t1 or g23783.t1 or g23786.t1 or g23787.t1 or g23789.t1 or g23795.t1 or g23796.t1 or g28408.t1 or g30180.t1 or g31106.t1 or g32875.t1 or g32876.t1 or g32881.t1 or g32886.t1 or g32889.t1 or g32891.t1 or g32892.t1 or g32893.t1 or g32894.t1 or g42493.t1 or g43033.t1 or g43972.t1 or g460.t1 or g47253.t1 or g49051.t1 or g49054.t1 or g49055.t1 or g49065.t1 or g49066.t1 or g49096.t1 or g49097.t1 or g49106.t1 or g49107.t1 or g49108.t1 or g49115.t1 or g49451.t1 or g49455.t1 or g49470.t1 or g58898.t1 or g60798.t1 or g64371.t1 or g65669.t1 or g69915.t1 or g70073.t1 or g70824.t1 or g71370.t1 or g71485.t1 or g71939.t1 or g74552.t1 or g75013.t1 or g77862.t1 or g81584.t1 or g86054.t1 or g86831.t1 or g86890.t1 or g93827.t1 or g94812.t1.
- NADPH + O2 + H+ + 4-Coumaroylshikimate <=> H2O + NADP + (3R,4R,5R)-5-{[(2E)-3-(3,4-dihydroxyphenyl)prop-2-enoyl]oxy}-3,4-dihydroxycyclohex-1-ene-1-carboxylate in the cytosol. RXN-2581 (EC 1.14.13.36), encoded by g174754.t1 or g174755.t1 or g174756.t1 or g174762.t1 or g174763.t1 or g174772.t1 or g174773.t1 or g1962.t1 or g1964.t1 or g22706.t1 or g3043.t1 or g3044.t1.
- ATP + CoA + (E)-Cinnamate <=> PPi + AMP + H+ + Cinnamoyl-CoA in the cytosol. trans-Cinnamate:CoA ligase (AMP-forming) (EC 6.2.1.-, 6.2.1.12), encoded by g100884.t1 or g102753.t1 or g105553.t1 or g133540.t1 or g135552.t1 or g137643.t1 or g152775.t1 or g187327.t1 or g188543.t1 or g189850.t1 or g33977.t1 or g44857.t1 or g47280.t1.
- NADP + Coniferol <=> NADPH + H+ + Ferulaldehyde in the compartment w0. coniferyl alcohol:NADP+ oxidoreductase (EC 1.1.1.194, 1.1.1.195), encoded by g100323.t1 or g100324.t1 or g100325.t1 or g116864.t1 or g121683.t1 or g121702.t1 or g124652.t1 or g124665.t1 or g157327.t1 or g157936.t1 or g175073.t1 or g175078.t1 or g175131.t1 or g175136.t1 or g175141.t1 or g175145.t1 or g175146.t1 or g175147.t1 or g175175.t1 or g175180.t1 or g175185.t1 or g175186.t1 or g175187.t1 or g175189.t1 or g175190.t1 or g175191.t1 or g175231.t1 or g175232.t1 or g175233.t1 or g175234.t1 or g175235.t1 or g175962.t1 or g175964.t1 or g175965.t1 or g175966.t1 or g175983.t1 or g175985.t1 or g175986.t1 or g175987.t1 or g176025.t1 or g176028.t1 or g176029.t1 or g176030.t1 or g176031.t1 or g189080.t1 or g24037.t1 or g27399.t1 or g27717.t1 or g29172.t1 or g29503.t1 or g31603.t1 or g31604.t1 or g31664.t1 or g31716.t1 or g31717.t1 or g31721.t1 or g31724.t1 or g31725.t1 or g31732.t1 or g31733.t1 or g31742.t1 or g31743.t1 or g31744.t1 or g31746.t1 or g31747.t1 or g31748.t1 or g31751.t1 or g31759.t1 or g31762.t1 or g31768.t1 or g31769.t1 or g31770.t1 or g31772.t1 or g31775.t1 or g31776.t1 or g31777.t1 or g31778.t1 or g32540.t1 or g32541.t1 or g32542.t1 or g32544.t1 or g32570.t1 or g34730.t1 or g42555.t1 or g42564.t1 or g42565.t1 or g46144.t1 or g61549.t1 or g61850.t1 or g68846.t1 or g72215.t1 or g75269.t1 or g86650.t1 or g87192.t1 or g99190.t1 or g99191.t1 or g99192.t1 or g99527.t1 or g99535.t1 or g99770.t1.
- S-Adenosyl-L-methionine + Caffeate <=> S-Adenosyl-homocysteine + H+ + Ferulate in the cytosol. S-Adenosyl-L-methionine:3,4-dihydroxy-trans-cinnamate (EC 2.1.1.68), encoded by g160139.t1 or g31298.t1 or g44936.t1 or g45920.t1 or g98642.t1 or g98659.t1 or g99751.t1.
- S-Adenosyl-L-methionine + 5-Hydroxyferulate <=> S-Adenosyl-homocysteine + H+ + Sinapate in the cytosol. S-Adenosyl-L-methionine:3,4-dihydroxy-trans-cinnamate (EC 2.1.1.68), encoded by g160139.t1 or g31298.t1 or g44936.t1 or g45920.t1 or g98642.t1 or g98659.t1 or g99751.t1.
- S-Adenosyl-L-methionine + 5-Hydroxyconiferaldehyde <=> S-Adenosyl-homocysteine + H+ + Sinapaldehyde in the cytosol. S-adenosyl-L-methionine:3,4-dihydroxy-trans-cinnamate (EC 2.1.1.68), encoded by g160139.t1 or g31298.t1 or g44936.t1 or g45920.t1 or g98642.t1 or g98659.t1 or g99751.t1.
- NADPH + H+ + Sinapaldehyde <=> NADP + Sinapyl alcohol in the cytosol. Sinapyl alcohol:NADP+ oxidoreductase (EC 1.1.1.195), encoded by g100323.t1 or g100324.t1 or g100325.t1 or g116864.t1 or g121683.t1 or g121702.t1 or g124652.t1 or g124665.t1 or g157327.t1 or g157936.t1 or g175073.t1 or g175078.t1 or g175131.t1 or g175136.t1 or g175141.t1 or g175145.t1 or g175146.t1 or g175147.t1 or g175175.t1 or g175180.t1 or g175185.t1 or g175186.t1 or g175187.t1 or g175189.t1 or g175190.t1 or g175191.t1 or g175231.t1 or g175232.t1 or g175233.t1 or g175234.t1 or g175235.t1 or g175962.t1 or g175964.t1 or g175965.t1 or g175966.t1 or g175983.t1 or g175985.t1 or g175986.t1 or g175987.t1 or g176025.t1 or g176028.t1 or g176029.t1 or g176030.t1 or g176031.t1 or g189080.t1 or g24037.t1 or g27399.t1 or g27717.t1 or g29172.t1 or g29503.t1 or g31603.t1 or g31604.t1 or g31664.t1 or g31716.t1 or g31717.t1 or g31721.t1 or g31724.t1 or g31725.t1 or g31732.t1 or g31733.t1 or g31742.t1 or g31743.t1 or g31744.t1 or g31746.t1 or g31747.t1 or g31748.t1 or g31751.t1 or g31759.t1 or g31762.t1 or g31768.t1 or g31769.t1 or g31770.t1 or g31772.t1 or g31775.t1 or g31776.t1 or g31777.t1 or g31778.t1 or g32540.t1 or g32541.t1 or g32542.t1 or g32544.t1 or g32570.t1 or g34730.t1 or g42555.t1 or g42564.t1 or g42565.t1 or g46144.t1 or g61549.t1 or g61850.t1 or g68846.t1 or g72215.t1 or g75269.t1 or g86650.t1 or g87192.t1 or g99190.t1 or g99191.t1 or g99192.t1 or g99527.t1 or g99535.t1 or g99770.t1.
- UDP-glucose + Sinapyl alcohol <=> UDP + Syringin in the cytosol. UDPglucose:coniferyl-alcohol 4'-beta-D-glucosyltransferase (EC 2.4.1.111), encoded by g30645.t1 or g30659.t1 or g30661.t1 or g33314.t1.
- H2O + NADP + Sinapaldehyde <=> NADPH + 2 H+ + Sinapate in the cytosol. sinapoyl aldehyde:NADP oxidoreductase (EC 1.2.1.68), encoded by g202632.t1 or g202633.t1 or g204046.t1 or g204047.t1.
- ATP + CoA + Ferulate <=> PPi + AMP + H+ + Feruloyl-CoA in the cytosol. Ferulate:CoA ligase (AMP-forming) (EC 6.2.1.12, 6.2.1.34), encoded by g100884.t1 or g102753.t1 or g105553.t1 or g133540.t1 or g135552.t1 or g137643.t1 or g152775.t1 or g187327.t1 or g188543.t1 or g189850.t1 or g33977.t1 or g44857.t1 or g47280.t1.
- NADP + CoA + Ferulaldehyde <=> NADPH + H+ + Feruloyl-CoA in the cytosol. Coniferyl aldehyde:NADP+ oxidoreductase (CoA-cinnamoylating) (EC 1.2.1.44), encoded by g100008.t1 or g100843.t1 or g120401.t1 or g121205.t1 or g137713.t1 or g44838.t1 or g47178.t1 or g98937.t1.
- NADPH + O2 + H+ + Ferulate <=> H2O + NADP + 5-Hydroxyferulate in the cytosol. rxn02554 (EC 1.14.13.-), no gene assigned.
- H2O + NAD + Ferulaldehyde <=> NADH + 2 H+ + Ferulate in the cytosol. Coniferyl aldehyde:NAD oxidoreductase (EC 1.2.1.68), encoded by g202632.t1 or g202633.t1 or g204046.t1 or g204047.t1.
- H2O + NADP + Ferulaldehyde <=> NADPH + 2 H+ + Ferulate in the cytosol. Coniferyl aldehyde:NADP oxidoreductase (EC 1.2.1.68), encoded by g202632.t1 or g202633.t1 or g204046.t1 or g204047.t1.
- NADPH + O2 + H+ + Ferulate <=> H2O + NADP + 5-Hydroxyferulate in the r0. rxn02554 (EC 1.14.13.-), no gene assigned.
- NADPH + H+ + Sinapaldehyde <=> NADP + Sinapyl alcohol in the compartment w0. Sinapyl alcohol:NADP+ oxidoreductase (EC 1.1.1.195), encoded by g100323.t1 or g100324.t1 or g100325.t1 or g116864.t1 or g121683.t1 or g121702.t1 or g124652.t1 or g124665.t1 or g157327.t1 or g157936.t1 or g175073.t1 or g175078.t1 or g175131.t1 or g175136.t1 or g175141.t1 or g175145.t1 or g175146.t1 or g175147.t1 or g175175.t1 or g175180.t1 or g175185.t1 or g175186.t1 or g175187.t1 or g175189.t1 or g175190.t1 or g175191.t1 or g175231.t1 or g175232.t1 or g175233.t1 or g175234.t1 or g175235.t1 or g175962.t1 or g175964.t1 or g175965.t1 or g175966.t1 or g175983.t1 or g175985.t1 or g175986.t1 or g175987.t1 or g176025.t1 or g176028.t1 or g176029.t1 or g176030.t1 or g176031.t1 or g189080.t1 or g24037.t1 or g27399.t1 or g27717.t1 or g29172.t1 or g29503.t1 or g31603.t1 or g31604.t1 or g31664.t1 or g31716.t1 or g31717.t1 or g31721.t1 or g31724.t1 or g31725.t1 or g31732.t1 or g31733.t1 or g31742.t1 or g31743.t1 or g31744.t1 or g31746.t1 or g31747.t1 or g31748.t1 or g31751.t1 or g31759.t1 or g31762.t1 or g31768.t1 or g31769.t1 or g31770.t1 or g31772.t1 or g31775.t1 or g31776.t1 or g31777.t1 or g31778.t1 or g32540.t1 or g32541.t1 or g32542.t1 or g32544.t1 or g32570.t1 or g34730.t1 or g42555.t1 or g42564.t1 or g42565.t1 or g46144.t1 or g61549.t1 or g61850.t1 or g68846.t1 or g72215.t1 or g75269.t1 or g86650.t1 or g87192.t1 or g99190.t1 or g99191.t1 or g99192.t1 or g99527.t1 or g99535.t1 or g99770.t1.
- NADPH + H+ + p-Coumaraldehyde <=> NADP + p-Coumaryl alcohol in the compartment w0. 4-Coumaryl alcohol:NADP+ oxidoreductase (EC 1.1.1.195), encoded by g100323.t1 or g100324.t1 or g100325.t1 or g116864.t1 or g121683.t1 or g121702.t1 or g124652.t1 or g124665.t1 or g157327.t1 or g157936.t1 or g175073.t1 or g175078.t1 or g175131.t1 or g175136.t1 or g175141.t1 or g175145.t1 or g175146.t1 or g175147.t1 or g175175.t1 or g175180.t1 or g175185.t1 or g175186.t1 or g175187.t1 or g175189.t1 or g175190.t1 or g175191.t1 or g175231.t1 or g175232.t1 or g175233.t1 or g175234.t1 or g175235.t1 or g175962.t1 or g175964.t1 or g175965.t1 or g175966.t1 or g175983.t1 or g175985.t1 or g175986.t1 or g175987.t1 or g176025.t1 or g176028.t1 or g176029.t1 or g176030.t1 or g176031.t1 or g189080.t1 or g24037.t1 or g27399.t1 or g27717.t1 or g29172.t1 or g29503.t1 or g31603.t1 or g31604.t1 or g31664.t1 or g31716.t1 or g31717.t1 or g31721.t1 or g31724.t1 or g31725.t1 or g31732.t1 or g31733.t1 or g31742.t1 or g31743.t1 or g31744.t1 or g31746.t1 or g31747.t1 or g31748.t1 or g31751.t1 or g31759.t1 or g31762.t1 or g31768.t1 or g31769.t1 or g31770.t1 or g31772.t1 or g31775.t1 or g31776.t1 or g31777.t1 or g31778.t1 or g32540.t1 or g32541.t1 or g32542.t1 or g32544.t1 or g32570.t1 or g34730.t1 or g42555.t1 or g42564.t1 or g42565.t1 or g46144.t1 or g61549.t1 or g61850.t1 or g68846.t1 or g72215.t1 or g75269.t1 or g86650.t1 or g87192.t1 or g99190.t1 or g99191.t1 or g99192.t1 or g99527.t1 or g99535.t1 or g99770.t1.
- NADPH + O2 + H+ + p-Coumaroyl quinic acid <=> H2O + NADP + Chlorogenate in the r0. trans-5-O-(4-coumaroyl)-D-quinate,NADPH:oxygen oxidoreductase (EC 1.14.13.36), encoded by g174754.t1 or g174755.t1 or g174756.t1 or g174762.t1 or g174763.t1 or g174772.t1 or g174773.t1 or g1962.t1 or g1964.t1 or g22706.t1 or g3043.t1 or g3044.t1.
- NADPH + O2 + H+ + Ferulaldehyde <=> H2O + NADP + 5-Hydroxyconiferaldehyde in the r0. rxn04426 (EC 1.14.13.-), no gene assigned.
- 4-Coumaroyl-CoA + Quinate <=> CoA + p-Coumaroyl quinic acid in the cytosol. p-coumaroyl-CoA:quinate hydroxycinnamoyltransferase (EC 2.3.1.133), encoded by g101215.t1 or g101556.t1 or g102294.t1 or g102449.t1 or g102452.t1 or g102756.t1 or g103303.t1 or g105136.t1 or g105281.t1 or g105283.t1 or g105284.t1 or g105556.t1 or g106037.t1 or g108924.t1 or g116060.t1 or g116228.t1 or g116251.t1 or g116252.t1 or g116274.t1 or g116289.t1 or g116294.t1 or g117371.t1 or g118687.t1 or g118691.t1 or g118709.t1 or g121748.t1 or g1243.t1 or g124738.t1 or g132966.t1 or g1339.t1 or g135076.t1 or g137338.t1 or g137339.t1 or g155198.t1 or g157323.t1 or g157324.t1 or g157931.t1 or g157932.t1 or g16812.t1 or g172912.t1 or g1733.t1 or g173776.t1 or g1743.t1 or g174426.t1 or g174427.t1 or g174428.t1 or g174429.t1 or g174550.t1 or g174551.t1 or g174552.t1 or g174743.t1 or g175399.t1 or g176193.t1 or g177131.t1 or g186860.t1 or g187115.t1 or g187214.t1 or g187216.t1 or g187222.t1 or g187229.t1 or g187232.t1 or g187236.t1 or g187241.t1 or g187436.t1 or g187448.t1 or g187460.t1 or g187579.t1 or g187726.t1 or g187780.t1 or g188389.t1 or g188390.t1 or g188393.t1 or g188394.t1 or g188397.t1 or g188400.t1 or g188401.t1 or g188403.t1 or g188404.t1 or g188405.t1 or g188916.t1 or g189142.t1 or g201773.t1 or g201797.t1 or g202176.t1 or g202178.t1 or g202186.t1 or g202192.t1 or g202197.t1 or g202414.t1 or g202554.t1 or g202834.t1 or g202955.t1 or g202978.t1 or g203534.t1 or g203536.t1 or g203547.t1 or g203568.t1 or g203574.t1 or g203575.t1 or g203581.t1 or g203584.t1 or g203586.t1 or g203806.t1 or g203963.t1 or g204507.t1 or g204513.t1 or g204521.t1 or g20679.t1 or g23782.t1 or g23783.t1 or g23786.t1 or g23787.t1 or g23789.t1 or g23795.t1 or g23796.t1 or g28408.t1 or g30180.t1 or g31106.t1 or g32875.t1 or g32876.t1 or g32881.t1 or g32886.t1 or g32889.t1 or g32891.t1 or g32892.t1 or g32893.t1 or g32894.t1 or g42493.t1 or g43033.t1 or g43972.t1 or g460.t1 or g47253.t1 or g49051.t1 or g49054.t1 or g49055.t1 or g49065.t1 or g49066.t1 or g49096.t1 or g49097.t1 or g49106.t1 or g49107.t1 or g49108.t1 or g49115.t1 or g49451.t1 or g49455.t1 or g49470.t1 or g58898.t1 or g60798.t1 or g64371.t1 or g65669.t1 or g69915.t1 or g70073.t1 or g70824.t1 or g71370.t1 or g71485.t1 or g71939.t1 or g74552.t1 or g75013.t1 or g77862.t1 or g81584.t1 or g86054.t1 or g86831.t1 or g86890.t1 or g93827.t1 or g94812.t1.
- NADPH + O2 + H+ + 4-Coumaroylshikimate <=> H2O + NADP + (3R,4R,5R)-5-{[(2E)-3-(3,4-dihydroxyphenyl)prop-2-enoyl]oxy}-3,4-dihydroxycyclohex-1-ene-1-carboxylate in the r0. RXN-2581 (EC 1.14.13.36), encoded by g174754.t1 or g174755.t1 or g174756.t1 or g174762.t1 or g174763.t1 or g174772.t1 or g174773.t1 or g1962.t1 or g1964.t1 or g22706.t1 or g3043.t1 or g3044.t1.
- NADP + Coniferol <=> NADPH + H+ + Ferulaldehyde in the cytosol. coniferyl alcohol:NADP+ oxidoreductase (EC 1.1.1.194, 1.1.1.195), encoded by g100323.t1 or g100324.t1 or g100325.t1 or g116864.t1 or g121683.t1 or g121702.t1 or g124652.t1 or g124665.t1 or g157327.t1 or g157936.t1 or g175073.t1 or g175078.t1 or g175131.t1 or g175136.t1 or g175141.t1 or g175145.t1 or g175146.t1 or g175147.t1 or g175175.t1 or g175180.t1 or g175185.t1 or g175186.t1 or g175187.t1 or g175189.t1 or g175190.t1 or g175191.t1 or g175231.t1 or g175232.t1 or g175233.t1 or g175234.t1 or g175235.t1 or g175962.t1 or g175964.t1 or g175965.t1 or g175966.t1 or g175983.t1 or g175985.t1 or g175986.t1 or g175987.t1 or g176025.t1 or g176028.t1 or g176029.t1 or g176030.t1 or g176031.t1 or g189080.t1 or g24037.t1 or g27399.t1 or g27717.t1 or g29172.t1 or g29503.t1 or g31603.t1 or g31604.t1 or g31664.t1 or g31716.t1 or g31717.t1 or g31721.t1 or g31724.t1 or g31725.t1 or g31732.t1 or g31733.t1 or g31742.t1 or g31743.t1 or g31744.t1 or g31746.t1 or g31747.t1 or g31748.t1 or g31751.t1 or g31759.t1 or g31762.t1 or g31768.t1 or g31769.t1 or g31770.t1 or g31772.t1 or g31775.t1 or g31776.t1 or g31777.t1 or g31778.t1 or g32540.t1 or g32541.t1 or g32542.t1 or g32544.t1 or g32570.t1 or g34730.t1 or g42555.t1 or g42564.t1 or g42565.t1 or g46144.t1 or g61549.t1 or g61850.t1 or g68846.t1 or g72215.t1 or g75269.t1 or g86650.t1 or g87192.t1 or g99190.t1 or g99191.t1 or g99192.t1 or g99527.t1 or g99535.t1 or g99770.t1.
- NADPH + O2 + H+ + Ferulaldehyde <=> H2O + NADP + 5-Hydroxyconiferaldehyde in the cytosol. rxn04426 (EC 1.14.13.-), no gene assigned.
- UDP-glucose + Coniferol <=> UDP + Coniferin in the cytosol. UDPglucose:coniferyl-alcohol 4'-beta-D-glucosyltransferase (EC 2.4.1.111), encoded by g30645.t1 or g30659.t1 or g30661.t1 or g33314.t1.
- H2O + Coniferin <=> beta-D-Glucose + Coniferol in the cytosol. CONIFERIN-BETA-GLUCOSIDASE-RXN (EC 3.2.1.126), no gene assigned.

Genes: g100008.t1, g100843.t1, g120401.t1, g121205.t1, g137713.t1, g44838.t1, g47178.t1, g98937.t1, g100884.t1, g102753.t1, g105553.t1, g133540.t1, g135552.t1, g137643.t1, g152775.t1, g187327.t1, g188543.t1, g189850.t1, g33977.t1, g44857.t1, g47280.t1, g101215.t1, g101556.t1, g102294.t1, g102449.t1, g102452.t1, g102756.t1, g103303.t1, g105136.t1, g105281.t1, g105283.t1, g105284.t1, g105556.t1, g106037.t1, g108924.t1, g116060.t1, g116228.t1, g116251.t1, g116252.t1, g116274.t1, g116289.t1, g116294.t1, g117371.t1, g118687.t1, g118691.t1, g118709.t1, g121748.t1, g1243.t1, g124738.t1, g132966.t1, g1339.t1, g135076.t1, g137338.t1, g137339.t1, g155198.t1, g157323.t1, g157324.t1, g157931.t1, g157932.t1, g16812.t1, g172912.t1, g1733.t1, g173776.t1, g1743.t1, g174426.t1, g174427.t1, g174428.t1, g174429.t1, g174550.t1, g174551.t1, g174552.t1, g174743.t1, g175399.t1, g176193.t1, g177131.t1, g186860.t1, g187115.t1, g187214.t1, g187216.t1, g187222.t1, g187229.t1, g187232.t1, g187236.t1, g187241.t1, g187436.t1, g187448.t1, g187460.t1, g187579.t1, g187726.t1, g187780.t1, g188389.t1, g188390.t1, g188393.t1, g188394.t1, g188397.t1, g188400.t1, g188401.t1, g188403.t1, g188404.t1, g188405.t1, g188916.t1, g189142.t1, g201773.t1, g201797.t1, g202176.t1, g202178.t1, g202186.t1, g202192.t1, g202197.t1, g202414.t1, g202554.t1, g202834.t1, g202955.t1, g202978.t1, g203534.t1, g203536.t1, g203547.t1, g203568.t1, g203574.t1, g203575.t1, g203581.t1, g203584.t1, g203586.t1, g203806.t1, g203963.t1, g204507.t1, g204513.t1, g204521.t1, g20679.t1, g23782.t1, g23783.t1, g23786.t1, g23787.t1, g23789.t1, g23795.t1, g23796.t1, g28408.t1, g30180.t1, g31106.t1, g32875.t1, g32876.t1, g32881.t1, g32886.t1, g32889.t1, g32891.t1, g32892.t1, g32893.t1, g32894.t1, g42493.t1, g43033.t1, g43972.t1, g460.t1, g47253.t1, g49051.t1, g49054.t1, g49055.t1, g49065.t1, g49066.t1, g49096.t1, g49097.t1, g49106.t1, g49107.t1, g49108.t1, g49115.t1, g49451.t1, g49455.t1, g49470.t1, g58898.t1, g60798.t1, g64371.t1, g65669.t1, g69915.t1, g70073.t1, g70824.t1, g71370.t1, g71485.t1, g71939.t1, g74552.t1, g75013.t1, g77862.t1, g81584.t1, g86054.t1, g86831.t1, g86890.t1, g93827.t1, g94812.t1, g160139.t1, g31298.t1, g44936.t1, g45920.t1, g98642.t1, g98659.t1, g99751.t1, g100323.t1, g100324.t1, g100325.t1, g116864.t1, g121683.t1, g121702.t1, g124652.t1, g124665.t1, g157327.t1, g157936.t1, g175073.t1, g175078.t1, g175131.t1, g175136.t1, g175141.t1, g175145.t1, g175146.t1, g175147.t1, g175175.t1, g175180.t1, g175185.t1, g175186.t1, g175187.t1, g175189.t1, g175190.t1, g175191.t1, g175231.t1, g175232.t1, g175233.t1, g175234.t1, g175235.t1, g175962.t1, g175964.t1, g175965.t1, g175966.t1, g175983.t1, g175985.t1, g175986.t1, g175987.t1, g176025.t1, g176028.t1, g176029.t1, g176030.t1, g176031.t1, g189080.t1, g24037.t1, g27399.t1, g27717.t1, g29172.t1, g29503.t1, g31603.t1, g31604.t1, g31664.t1, g31716.t1, g31717.t1, g31721.t1, g31724.t1, g31725.t1, g31732.t1, g31733.t1, g31742.t1, g31743.t1, g31744.t1, g31746.t1, g31747.t1, g31748.t1, g31751.t1, g31759.t1, g31762.t1, g31768.t1, g31769.t1, g31770.t1, g31772.t1, g31775.t1, g31776.t1, g31777.t1, g31778.t1, g32540.t1, g32541.t1, g32542.t1, g32544.t1, g32570.t1, g34730.t1, g42555.t1, g42564.t1, g42565.t1, g46144.t1, g61549.t1, g61850.t1, g68846.t1, g72215.t1, g75269.t1, g86650.t1, g87192.t1, g99190.t1, g99191.t1, g99192.t1, g99527.t1, g99535.t1, g99770.t1, g30645.t1, g30659.t1, g30661.t1, g33314.t1, g174754.t1, g174755.t1, g174756.t1, g174762.t1, g174763.t1, g174772.t1, g174773.t1, g1962.t1, g1964.t1, g22706.t1, g3043.t1, g3044.t1, g202632.t1, g202633.t1, g204046.t1, g204047.t1

Subsystem: Phenylpropanoid biosynthesis